One subsystem of AGORA 1.03 Bifidobacterium bifidum PRL2010, a genome-scale metabolic model of Bifidobacterium bifidum PRL2010: 11 reactions and 11 genes.

reaction | equation | compartment | EC | gene rule | PMID
3-deoxy-D-arabino-heptulosonate 7-phosphate synthetase | D-Erythrose 4-phosphate + H2O + Phosphoenolpyruvate => 2-Dehydro-3-deoxy-D-arabino-heptonate 7-phosphate + phosphate | cytosol | 2.5.1.54 | 702459.6.peg.1683 or 702459.6.peg.1680 | -
3-dehydroquinate synthase | 2-Dehydro-3-deoxy-D-arabino-heptonate 7-phosphate => 3-Dehydroquinate + phosphate | cytosol | 4.2.3.4 | 702459.6.peg.849 | -
3-dehydroquinate dehydratase, irreversible | 3-Dehydroquinate => 3-Dehydroshikimate + H2O | cytosol | 4.2.1.10 | 702459.6.peg.850 | -
shikimate dehydrogenase | 3-Dehydroshikimate + H+ + NADPH <=> NADP+ + Shikimate | cytosol | 1.1.1.25, 1.1.1.282 | 702459.6.peg.1088 | -
shikimate kinase | ATP + Shikimate => ADP + H+ + Shikimate 5-phosphate | cytosol | 2.7.1.71 | 702459.6.peg.849 | -
3-phosphoshikimate 1-carboxyvinyltransferase | Phosphoenolpyruvate + Shikimate 5-phosphate <=> 5-O-(1-Carboxyvinyl)-3-phosphoshikimate + phosphate | cytosol | 2.5.1.19 | 702459.6.peg.799 | -
chorismate synthase | 5-O-(1-Carboxyvinyl)-3-phosphoshikimate => chorismate + phosphate | cytosol | 4.2.3.5 | 702459.6.peg.848 | -
chorismate mutase | chorismate => Prephenate | cytosol | 5.4.99.5 | 702459.6.peg.1742 | -
L-arogenate:2-oxoglutarate aminotransferase | L-Arogenate + Oxaloacetate <=> L-aspartate(1-) + Prephenate | cytosol | - | 702459.6.peg.311 | -
prephenate dehydratase | H+ + Prephenate => CO2 + H2O + keto-phenylpyruvate | cytosol | 4.2.1.51, 4.2.1.91 | 702459.6.peg.644 | -
Phenylalanine Transaminase | 2-Oxoglutarate + L-phenylalanine <=> L-glutamate(1-) + keto-phenylpyruvate | cytosol | 2.6.1.1, 2.6.1.5, 2.6.1.57 | 702459.3.peg.548 | -

Subsystem: Phenylalanine metabolism